1403335.5 (emmamglass/PATHGENN): Selenocompound metabolism
Organism: Porphyromonas gingivalis 381
6 reactions and 16 genes.
The model file names no subsystems; reactions are grouped by the subsystem or pathway that their identifiers have in BiGG, VMH, KEGG or MetaCyc, so a group may be only a fragment of its pathway.
Gene identifiers with a prefix, such as nde:NIDE0411, appear to be sequence matches in KEGG and can belong to other species.

1. ATP:selenate adenylyltransferase, EC 2.7.7.4
   Selenate + ATP ⇌ PPi + Adenylylselenate  (cytosol)
   Genes: nde:NIDE0411 or noa:BKM31_10935 or cad:Curi_c25190 or psey:GU243_10370 or asz:ASN_3690 or bju:BJ6T_83700

2. Hydrogen selenide:NADP+ oxidoreductase, EC 1.8.1.-, 1.8.1.9
   Selenite + 3 NADPH + 4 H+ ⇌ Selenide + 3 H2O + 3 NADP  (cytosol)
   Genes: pgi:PG_1134 or mthn:4412656_02447 or git:C6V83_10585 or mul:MUL_1479 or tnr:Thena_0898

3. Selenide,Water Dikinase, EC 2.7.9.3
   H2O + ATP + Selenide ⇌ Selenophosphate + Phosphate + AMP + H+  (cytosol)
   Genes: pgn:PGN_1693

4. methaneselenol:NADP+ oxidoreductase, EC 1.8.1.9
   Methylselenic acid + 2 NADPH + 3 H+ ⇌ Methaneselenol + 2 H2O + 2 NADP  (cytosol)
   Genes: pgi:PG_1134 or mthn:4412656_02447 or git:C6V83_10585 or mul:MUL_1479 or tnr:Thena_0898

5. Selenomethionine methanethiol-lyase (deaminating), EC 4.4.1.1, 4.4.1.11
   Selenomethionine + H2O ⇌ Methaneselenol + NH3 + 2-Oxobutyrate  (cytosol)
   Genes: pgi:PG_0343 or cbi:CLJ_B0032

6. 5-methyltetrahydropteroyltri-L-glutamate:L-selenohomocysteine Se-methyltransferase, EC 2.1.1.13, 2.1.1.14
   5-Methyltetrahydropteroyltri-L-glutamate + Selenohomocysteine ⇌ Tetrahydropteroyltri-L-glutamate + Selenomethionine  (cytosol)
   Genes: daa:AKL17_2636 or buy:D8S85_03065